bin40.fa_assembly.RAST.mdl (vicru93/Community-scale-metabolic-modelling-in-AD): Phenylalanine, tyrosine and tryptophan biosynthesis
Organism: an organism or community that the file does not name
5 reactions and 4 genes.
The model file names no subsystems; reactions are grouped by the subsystem or pathway that their identifiers have in BiGG, VMH, KEGG or MetaCyc, so a group may be only a fragment of its pathway.

reaction | equation | compartment | EC | gene rule | PMID
rxn01682_c0: (1S,2R)-1-C-(indol-3-yl)glycerol 3-phosphate D-glyceraldehyde-3-phosphate-lyase | Indoleglycerol phosphate <=> Glyceraldehyde3-phosphate + indol | cytosol | 4.1.2.8, 4.2.1.20 | bin40.fa_assembly.RAST.CDS.803 and bin40.fa_assembly.RAST.CDS.803_mRNA | -
rxn00474_c0: L-serine hydro-lyase (adding indole; L-tryptophan-forming) | L-Serine + indol => H2O + L-Tryptophan | cytosol | 4.2.1.122, 4.2.1.20 | bin40.fa_assembly.RAST.CDS.803 and bin40.fa_assembly.RAST.CDS.803_mRNA | -
rxn02212_c0: 2-Dehydro-3-deoxy-D-arabino-heptonate 7-phosphate phosphate-lyase (cyclyzing) | DAHP => Phosphate + 5-Dehydroquinate | cytosol | 4.2.3.4 | bin40.fa_assembly.RAST.CDS.557_mRNA and bin40.fa_assembly.RAST.CDS.557 | -
rxn01256_c0: Chorismate pyruvatemutase | Chorismate => Prephenate | cytosol | 5.4.99.5 | - | -
rxn01000_c0: prephenate hydro-lyase (decarboxylating; phenylpyruvate-forming) | H+ + Prephenate => Phenylpyruvate + H2O + CO2 | cytosol | 4.2.1.51, 4.2.1.91 | - | -

Genes: bin40.fa_assembly.RAST.CDS.803, bin40.fa_assembly.RAST.CDS.803_mRNA, bin40.fa_assembly.RAST.CDS.557_mRNA, bin40.fa_assembly.RAST.CDS.557